Pichia pastoris genome-scale metabolic model (pkocabas80/iPichia2): Pentose Phosphate Pathway
Organism: Komagataella pastoris
11 reactions and 11 genes.

reaction | equation | compartment | EC | gene rule | PMID
Deoxyribokinase | ATP + deoxyribose -> h+ + ADP + 2-deoxy-d-ribose 5-phosphate | cytosol | 2.7.1.15 | PAS_chr3_0604 | -
glucose 6-phosphate dehydrogenase | NADP+ + alpha-d-glucose 6-phosphate -> h+ + NADPH + 6-phospho-d-glucono-1,5-lactone | cytosol | 1.1.1.49 | PAS_chr2-1_0308 | -
6-phosphogluconolactonase | H2O + 6-phospho-d-glucono-1,5-lactone -> h+ + 6-phospho-d-gluconate | cytosol | 3.1.1.31 | PAS_chr1-1_0277 or PAS_chr3_1126 | -
phosphogluconate dehydrogenase | NADP+ + 6-phospho-d-gluconate -> CO2 + NADPH + d-ribulose 5-phosphate | cytosol | 1.1.1.44 | PAS_chr3_0277 | -
ribulose 5-phosphate 3-epimerase | d-ribulose 5-phosphate <-> d-xylulose 5-phosphate | cytosol | 5.1.3.1 | - | -
transketolase | alpha-d-ribose 5-phosphate + d-xylulose 5-phosphate <-> glyceraldehyde 3-phosphate + sedoheptulose 7-phosphate | cytosol | 2.2.1.1 | - | -
transaldolase | glyceraldehyde 3-phosphate + sedoheptulose 7-phosphate <-> d-fructose 6-phosphate + d-erythrose 4-phosphate | cytosol | 2.2.1.2 | PAS_chr2-2_0337 or PAS_chr2-2_0338 | -
transketolase | d-xylulose 5-phosphate + d-erythrose 4-phosphate <-> d-fructose 6-phosphate + glyceraldehyde 3-phosphate | cytosol | 2.2.1.1 | - | -
ribose-5-phosphate isomerase | alpha-d-ribose 5-phosphate <-> d-ribulose 5-phosphate | cytosol | 5.3.1.6 | PAS_chr4_0212 or PAS_chr4_0213 | -
phosphopentomutase | alpha-d-ribose 1-phosphate <-> alpha-d-ribose 5-phosphate | cytosol | 5.4.2.2 | PAS_chr1-4_0264 or PAS_chr2-1_0771 | -
ribokinase | ATP + d-ribose -> h+ + ADP + alpha-d-ribose 5-phosphate | cytosol | 2.7.1.15 | PAS_chr3_0604 | -